A KEGG organism pathway
Organism: Bacillus cereus FT9 (Prokaryotes > Bacteria > Bacilli > Bacillus)
Genes are placed on KEGG's reference pathway by orthology. The organism may not use every step.

Reactions:
* UDP-glucose <=> UDP-glucuronate. UDP-glucose + H2O + 2 NAD+ <=> UDP-glucuronate + 2 NADH + 2 H+ (R00286, EC 1.1.1.22). Catalysed by UDPglucose 6-dehydrogenase: BcrFT9_04214, BcrFT9_04159.
* D-Xylulose <=> D-Xylulose 5-phosphate. ATP + D-Xylulose <=> ADP + D-Xylulose 5-phosphate (R01639, EC 2.7.1.17). Catalysed by xylulokinase: BcrFT9_01734.
* D-Glucose 1-phosphate => UDP-glucose. UTP + D-Glucose 1-phosphate <=> Diphosphate + UDP-glucose (R00289, EC 2.7.7.9). Catalysed by UTP--glucose-1-phosphate uridylyltransferase: BcrFT9_04225, BcrFT9_03927.
* D-Xylose <=> D-Xylulose (R01432, EC 5.3.1.5). Catalysed by xylose isomerase: BcrFT9_01733.
* D-Ribulose 5-phosphate <=> D-Xylulose 5-phosphate (R01529, EC 5.1.3.1). Catalysed by ribulose-phosphate 3-epimerase: BcrFT9_02985.
* D-Ribulose 1-phosphate <=> Glycerone phosphate + Glycolaldehyde (R12696, EC 4.1.2.17). Catalysed by L-fuculose-phosphate aldolase: BcrFT9_00380.

This pathway is Pentose and glucuronate interconversions - Bacillus cereus FT9.
KEGG pathway bcef00040
Class: Metabolism > Carbohydrate metabolism
